AGORA2 Staphylococcus aureus M1405: Arginine and proline metabolism
Organism: Staphylococcus aureus M1405
24 reactions and 26 genes.

reaction | equation | compartment | EC | gene rule | PMID
5-deoxyadenosine nuclosidase | 5-Deoxyadenosine + H2O -> 5-deoxyribose + Adenine | cytosol | - | - | -
acetylornithine transaminase | N(2)-acetyl-L-ornithine + 2-Oxoglutarate <-> 2-acetamido-5-oxopentanoate + L-glutamate | cytosol | 2.6.1.11 | 1169276.3.129_7.peg | -
ornithine transacetylase | N(2)-acetyl-L-ornithine + L-glutamate <-> N-acetyl-L-glutamate(2-) + Ornithine | cytosol | 2.3.1.35 | 1169276.3.1927_17.peg or 1169276.3.1933_17.peg | -
acetylglutamate kinase | N-acetyl-L-glutamate(2-) + ATP -> N-acetyl-L-gamma-glutamyl phosphate(3-) + ADP | cytosol | 2.7.2.8 | 1169276.3.128_19_1.peg | -
ornithine transaminase | 2-Oxoglutarate + Ornithine -> L-Glutamate 5-semialdehyde + L-glutamate | cytosol | 2.6.1.13 | WWQ_RS04730 | -
Adenosylmethionine Decarboxylase | S-Adenosyl-L-methionine + H+ -> S-Adenosylmethioninamine + CO2 | cytosol | 4.1.1.50 | - | -
allophanate hydrolase | Allophanate + H2O + 3 H+ -> 2 CO2 + 2 Ammonium | cytosol | 3.5.1.54 | (WWQ_RS07380 or WWQ_RS11550) and (WWQ_RS11545 or WWQ_RS07385) | -
amidase | 4-Guanidinobutanamide + H2O -> 4-Guanidinobutanoate + Ammonium | cytosol | 3.5.1.4 | WWQ_RS13940 | -
amidase | H2O + 2-Phenylacetamide -> Ammonium + phenylacetate | cytosol | 3.5.1.4 | WWQ_RS13940 | -
amidase | Acetamide + H2O -> Acetate + Ammonium | cytosol | 3.5.1.4 | WWQ_RS13940 | -
amidase | Acrylamide + H2O -> acrylate + Ammonium | cytosol | 3.5.1.4 | WWQ_RS13940 | -
Arginine deiminase | L-arginine + H2O -> L-citrulline + Ammonium | cytosol | 3.5.3.6 | WWQ_RS16915 | -
arginine decarboxylase | L-arginine + H+ -> agmatinium(2+) + CO2 | cytosol | 4.1.1.19 | WWQ_RS06030 | -
agmatinase | agmatinium(2+) + H2O -> Putrescine + Urea | cytosol | 3.5.3.11 | - | -
urease | H2O + 2 H+ + Urea -> CO2 + 2 Ammonium | cytosol | 3.5.1.5 | (WWQ_RS15200 and WWQ_RS15205 and WWQ_RS15210) or (WWQ_RS15230 and WWQ_RS15215 and WWQ_RS15225 and WWQ_RS15220) | -
Carbamate kinase | ATP + CO2 + Ammonium <-> ADP + Carbamoyl phosphate + 2 H+ | cytosol | 2.7.2.2 | WWQ_RS09375 or WWQ_RS16900 | -
L-Erythro-4-Hydroxyglutamate:2-Oxoglutarate Aminotransferase | 2-Oxoglutarate + erythro-4-hydroxy-L-glutamate(1-) -> 4-hydroxy-2-oxoglutarate(2-) + L-glutamate | cytosol | 2.6.1.1 | WWQ_RS13550 | -
methylthioadenosine nucleosidase | 5-Methylthioadenosine + H2O -> 5-Methylthio-D-ribose + Adenine | cytosol | 3.2.2.16 | WWQ_RS11495 and WWQ_RS11495 | -
Nitric Oxide Synthase (Intermediate Forming) | L-arginine + H+ + NADPH + O2 -> H2O + NADP+ + N-(omega)-Hydroxyarginine | cytosol | 1.14.13.39 | WWQ_RS13445 | -
N-(omega)-Hydroxyarginine,NADPH:oxygen oxidoreductase (nitric-oxide-forming) | NADPH + 2 N-(omega)-Hydroxyarginine + 2 O2 -> 2 L-citrulline + 2 H2O + H+ + NADP+ + 2 Nitric oxide | cytosol | 1.14.13.165 | WWQ_RS13445 | -
L-ProlineNADP+ 5-oxidoreductase | NADP+ + L-proline <-> 1-Pyrroline-5-carboxylate + 2 H+ + NADPH | cytosol | 1.5.1.2 | WWQ_RS11030 | -
L-ProlineNAD+ 5-Oxidoreductase | NAD+ + L-proline -> 1-Pyrroline-5-carboxylate + 2 H+ + NADH | cytosol | 1.5.1.2, 1.5.99.8 | WWQ_RS11030 | -
Proline Dehydrogenase | FAD + L-proline -> 1-Pyrroline-5-carboxylate + FADH2 + H+ | cytosol | 1.5.-.-, 1.5.99.8 | WWQ_RS12325 | -
Proline dehydrogenase (trans-4-Hydroxy-L-proline) | trans-4-hydroxy-L-proline + FAD <-> L-1-Pyrroline-3-hydroxy-5-carboxylate + FADH2 + H+ | cytosol | 1.5.99.8 | WWQ_RS12325 | -